Organism: Drosophila melanogaster
Category: Metabolic

Description
A triglyceride (TG, triacylglycerol, TAG, or triacylglyceride) is an ester derived from glycerol and three fatty acids. Triglycerides are the main constituents of body fat in humans and other animals, as well as vegetable fat (Wikipedia). De novo biosynthesis of triglycerides is also known as the phosphatidic acid pathway. All membrane-localized enzymes are coloured dark green in the image. First, dihydroxyacetone phosphate (or glycerone phosphate) from glycolysis is used by the cytoplasmic enzyme glycerol-3-phosphate dehydrogenase [NAD(+)] to synthesize sn-glycerol 3-phosphate. Second, the mitochondrial outer membrane enzyme glycerol-3-phosphate acyltransferase esterifies an acyl-group to the sn-1 position of sn-glycerol 3-phosphate to form 1-acyl-sn-glycerol 3-phosphate (lysophosphatidic acid or LPA). The next three steps are localized to the endoplasmic reticulum membrane. The enzyme 1-acyl-sn-glycerol-3-phosphate acyltransferase converts LPA into phosphatidic acid (1,2-diacyl-sn-glycerol 3-phosphate) by esterifying an acyl-group to the sn-2 position of the glycerol backbone. Next, phosphatidate phosphatase catalyzes the conversion of phosphatidic acid into diacylglycerol. Last, the enzyme diacylglycerol O-acyltransferase synthesizes triacylglycerol from diacylglycerol and a fatty acyl-CoA.

Proteins
Putative phosphatidate phosphatase (wun, Q9V576); BcDNA.GH07066 (mino, Q9Y137); O-acyltransferase (CG8112, Q8MYW9); 1-acyl-sn-glycerol-3-phosphate acyltransferase (Agpat1, Q9VYJ4); Glycerol-3-phosphate dehydrogenase [NAD(+)], cytoplasmic (Gpdh, Q9VML0)

Metabolites
Coenzyme A; DG(15:0/18:2(9Z,12Z)/0:0); Dihydroxyacetone phosphate; Eicosanoyl-CoA; Glycerol 3-phosphate; Hydrogen Ion; LPA(15:0/0:0); Linoleoyl-CoA; NAD; NADH; PA(15:0/18:2(9Z,12Z)); Pentadecanoyl-CoA; Phosphate; TG(15:0/18:2(9Z,12Z)/20:0); Water

Steps
1. NADH + Dihydroxyacetone phosphate + Hydrogen Ion => NAD + Glycerol 3-phosphate; catalyst: Glycerol-3-phosphate dehydrogenase [NAD(+)], cytoplasmic (Gpdh)
2. Pentadecanoyl-CoA + Glycerol 3-phosphate => Coenzyme A + LPA(15:0/0:0); catalyst: BcDNA.GH07066 (mino)
3. Transport: LPA(15:0/0:0) [Mitochondrial Outer Membrane] => LPA(15:0/0:0) [Endoplasmic Reticulum Membrane]
4. Linoleoyl-CoA + LPA(15:0/0:0) => Coenzyme A + PA(15:0/18:2(9Z,12Z)); catalyst: 1-acyl-sn-glycerol-3-phosphate acyltransferase (Agpat1)
5. Water + PA(15:0/18:2(9Z,12Z)) => DG(15:0/18:2(9Z,12Z)/0:0) + Phosphate; catalyst: Phosphatidate phosphatase (wun)
6. Eicosanoyl-CoA + DG(15:0/18:2(9Z,12Z)/0:0) => Coenzyme A + TG(15:0/18:2(9Z,12Z)/20:0); catalyst: O-acyltransferase (CG8112)

Linked pathways
Glycolysis via Dihydroxyacetone phosphate

Pathway: De Novo Triacylglycerol Biosynthesis TG(15:0/18:2(9Z,12Z)/20:0) (SMP0095929, PW096952)